Kavšček2015 - Genome-scale metabolic model of Yarrowia lipolytica (iMK735) (27410/group-assingment-team-10): Sterol Biosynthesis
Organism: Yarrowia lipolytica CLIB122
29 reactions and 22 genes.

1. C s24 sterol reductase endoplamic reticular (C24STRer), EC 1.3.1.71
   Ergosta 5 7 22 24 28 tetraen 3beta ol + H + Nicotinamide adenine dinucleotide phosphate reduced => Ergosterol + NADP+  (endoplasmic_Reticulum)
   Genes: YALI0D19206g

2. Hydroxymethylglutaryl CoA reductase (HMGCOAR), EC 1.1.1.34
   CoA + R Mevalonate + 2 NADP+ <=> 2 H + Hydroxymethylglutaryl CoA + 2 Nicotinamide adenine dinucleotide phosphate reduced  (cytosol)
   Genes: YALI0E04807g

3. Hydroxymethylglutaryl CoA synthase (HMGCOAS), EC 4.1.3.5
   CoA + H + Hydroxymethylglutaryl CoA <=> Acetoacetyl CoA + Acetyl CoA + H2O  (cytosol)
   Genes: YALI0F30481g

4. Hydroxymethylglutaryl CoA synthase mitochondrial (HMGCOASm), EC 4.1.3.5
   CoA + H + Hydroxymethylglutaryl CoA <=> Acetoacetyl CoA + Acetyl CoA + H2O  (mitochondria)
   Genes: YALI0F30481g

5. lanosterol synthase (LNSTLS), EC 5.4.99.7
   S Squalene 2 3 epoxide => Lanosterol  (cytosol)
   Genes: YALI0F04378p

6. cytochrome P450 lanosterol 14 alpha demethylase NADP (LNS14DM), EC 1.14.13.70
   2 H + Lanosterol + 3 Nicotinamide adenine dinucleotide phosphate reduced + 3 O2 => 4 4 dimethylcholesta 8 14 24 trienol + Formate + 4 H2O + 3 NADP+  (cytosol)
   Genes: YALI0B05126G

7. C 14 sterol reductase (C14STR)
   4 4 dimethylcholesta 8 14 24 trienol + H + Nicotinamide adenine dinucleotide phosphate reduced => 4 4 dimethylzymosterol + NADP+  (cytosol)
   Genes: YALI0B23298g

8. C 4 sterol methyl oxidase 4 4 dimethylzymosterol (C4STMO1), EC 1.14.13.72
   4 4 dimethylzymosterol + 3 H + 3 Nicotinamide adenine dinucleotide phosphate reduced + 3 O2 => 4 Methylzymosterol intermediate 1 + 4 H2O + 3 NADP+  (cytosol)
   Genes: YALI0F11297g

9. C 3 sterol dehydrogenase 4 methylzymosterol (C3STDH1), EC 5.3.3.1
   4 Methylzymosterol intermediate 1 + NAD+ => 4 Methylzymosterol intermediate 2 + CO2 + H + Nicotinamide adenine dinucleotide reduced  (cytosol)
   Genes: YALI0C22165g

10. C 3 sterol keto reductase 4 methylzymosterol (C3STKR1), EC 1.1.1.270
   4 Methylzymosterol intermediate 2 + H + Nicotinamide adenine dinucleotide phosphate reduced => 4 methylzymosterol + NADP+  (cytosol)
   Genes: YALI0B17644g

11. C 4 sterol methyl oxidase 4 methylzymosterol (C4STMO2), EC 1.14.13.72
   4 methylzymosterol + 3 H + 3 Nicotinamide adenine dinucleotide phosphate reduced + 3 O2 => 4 H2O + 3 NADP+ + zymosterol intermediate 1  (cytosol)
   Genes: YALI0F11297g

12. C 3 sterol dehydrogenase zymosterol (C3STDH2), EC 5.3.3.1
   NAD+ + zymosterol intermediate 1 => CO2 + H + Nicotinamide adenine dinucleotide reduced + zymosterol intermediate 2  (cytosol)
   Genes: YALI0C22165g

13. C 3 sterol keto reductase zymosterol (C3STKR2)
   H + Nicotinamide adenine dinucleotide phosphate reduced + zymosterol intermediate 2 => NADP+ + zymosterol  (cytosol)
   Genes: YALI0B17644g

14. cholestenol delta isomerase lumped reaction (CHLSTI), EC 5.3.3.5
   S Adenosyl L methionine + O2 + zymosterol => S Adenosyl L homocysteine + Ergosta 5 7 22 24 28 tetraen 3beta ol + H + 2 H2O  (cytosol)

15. S adenosyl methionine delta 24 sterol c methyltransferase (SAM24MT), EC 2.1.1.41
   S Adenosyl L methionine + zymosterol => S Adenosyl L homocysteine + fecosterol + H  (cytosol)
   Genes: YALI0F08701g

16. C 8 sterol isomerase (C8STI)
   fecosterol => episterol  (cytosol)
   Genes: YALI0E32065g

17. C 5 sterol desaturase (C5STDS)
   episterol + H + Nicotinamide adenine dinucleotide phosphate reduced + O2 => ergosta 5 7 24 28 trienol + 2 H2O + NADP+  (cytosol)
   Genes: YALI0D20878g

18. C 22 sterol desaturase NADP (C22STDS)
   ergosta 5 7 24 28 trienol + H + Nicotinamide adenine dinucleotide phosphate reduced + O2 => Ergosta 5 7 22 24 28 tetraen 3beta ol + 2 H2O + NADP+  (cytosol)
   Genes: YALI0A18062g

19. mevalonate kinase atp (MEVK1), EC 2.7.1.36
   ATP + R Mevalonate => R 5 Phosphomevalonate + ADP + H  (cytosol)
   Genes: YALI0B16038g

20. phosphomevalonate kinase (PMEVK), EC 2.7.4.2
   R 5 Phosphomevalonate + ATP => R 5 Diphosphomevalonate + ADP  (cytosol)
   Genes: YALI0E06193g

21. diphosphomevalonate decarboxylase (DPMVD), EC 4.1.1.33
   R 5 Diphosphomevalonate + ATP => ADP + CO2 + Isopentenyl diphosphate + Phosphate  (cytosol)
   Genes: YALI0F05632g

22. dimethylallyltranstransferase (DMATT), EC 2.5.1.1
   Dimethylallyl diphosphate + Isopentenyl diphosphate => Geranyl diphosphate + Diphosphate  (cytosol)
   Genes: YALI0D17050g and YALI0E05753g

23. geranyltranstransferase (GRTT), EC 2.5.1.10
   Geranyl diphosphate + Isopentenyl diphosphate => Farnesyl diphosphate + Diphosphate  (cytosol)
   Genes: YALI0D17050g and YALI0E05753g

24. Squalene synthase (SQLS), EC 2.5.1.21
   2 Farnesyl diphosphate + H + Nicotinamide adenine dinucleotide phosphate reduced => NADP+ + 2 Diphosphate + Squalene  (cytosol)
   Genes: YALI0A10076g

25. isopentenyl diphosphate D isomerase (IPDDI), EC 5.3.3.2
   Isopentenyl diphosphate <=> Dimethylallyl diphosphate  (cytosol)
   Genes: YALI0F04015g

26. mevalonate kinase ctp (MEVK2), EC 2.7.1.36
   CTP + R Mevalonate => R 5 Phosphomevalonate + CDP + H  (cytosol)
   Genes: YALI0B16038g

27. mevalonate kinase gtp (MEVK3), EC 2.7.1.36
   GTP + R Mevalonate => R 5 Phosphomevalonate + GDP + H  (cytosol)
   Genes: YALI0B16038g

28. mevalonate kinase utp (MEVK4), EC 2.7.1.36
   R Mevalonate + UTP => R 5 Phosphomevalonate + H + UDP  (cytosol)
   Genes: YALI0B16038g

29. Squalene epoxidase endoplasmic reticular NADP (SQLEr), EC 1.14.13.132
   H + Nicotinamide adenine dinucleotide phosphate reduced + O2 + Squalene => S Squalene 2 3 epoxide + H2O + NADP+  (endoplasmic_Reticulum)
   Genes: YALI0E15730g and YALI0D04422g